Skeletal Muscle ['T3(81374)'] (ACabbia/tissueModels-distance): Methylglyoxal Metabolism
Organism: an organism or community that the file does not name
6 reactions and 7 genes.
The model file names no subsystems; reactions are grouped by the subsystem or pathway that their identifiers have in BiGG, VMH, KEGG or MetaCyc, so a group may be only a fragment of its pathway.

- ammonioacetone + water + dioxygen => hydrogen peroxide + methylglyoxal + ammonium in the cytoplasm. Aminoacetone:oxygen oxidoreductase(deaminating)(flavin-containing) (EC 1.4.3.21, 1.4.3.4, 1.4.3.6), encoded by HGNC:550.
- proton + methylglyoxal + NADPH(4-) => hydroxyacetone + NADP(3-) in the cytoplasm. aldose reductase (methylglyoxal) (EC 1.1.1, 1.1.1.-), encoded by HGNC:380 or HGNC:381 or HGNC:389.
- proton + methylglyoxal + NADH(2-) => (R)-lactaldehyde + NAD(1-) in the cytoplasm. D-Lactaldehyde:NAD+ 1-oxidoreductase (EC 1.1.1.78, 1.1.1.79), encoded by HGNC:381.
- glutathionate(1-) + methylglyoxal => (R)-S-lactoylglutathionate(1-) in the cytoplasm. lactoylglutathione lyase (EC 4.4.1.5), encoded by HGNC:4323.
- water + (R)-S-lactoylglutathionate(1-) => glutathionate(1-) + proton + (R)-lactate in the cytoplasm. hydroxyacylglutathione hydrolase (EC 3.1.2.6), encoded by HGNC:14177 or HGNC:4805.
- glycerone phosphate(2-) => methylglyoxal + hydrogenphosphate in the cytoplasm. methylglyoxal synthase (EC 4.2.3.3), no gene assigned.